One subsystem of Lactobacillus plantarum strain 8 RA-3 (Tjmoutinho/Lactobacillus), a genome-scale metabolic model of Lactiplantibacillus plantarum: 7 reactions and 7 genes.
The model file names no subsystems; reactions are grouped by the subsystem or pathway that their identifiers have in BiGG, VMH, KEGG or MetaCyc, so a group may be only a fragment of its pathway.

1. rxn04723, EC 1.2.1.-
   H2O + NAD + 3-Methylsalicylaldehyde ⇌ NADH + 2 H+ + 3-Methylsalicylate  (cytosol)
   Genes: 1590_._172_._peg_._1150

2. (2-naphthyl)methanol:NAD+ oxidoreductase, EC 1.1.1.1
   NAD + (2-Naphthyl)methanol ⇌ NADH + H+ + 2-Naphthaldehyde  (cytosol)
   Genes: 1590_._172_._peg_._2102 or 1590_._172_._peg_._2399 or 1590_._172_._peg_._2400 or 1590_._172_._peg_._2974 or 1590_._172_._peg_._676 or 1590_._172_._peg_._852

3. rxn04737, EC 1.2.1.-
   H2O + NAD + 2-Naphthaldehyde ⇌ NADH + 2 H+ + 2-Naphthoic acid  (cytosol)
   Genes: 1590_._172_._peg_._1150

4. salicylaldehyde:NAD+ oxidoreductase, EC 1.2.1.-, 1.2.1.65
   H2O + NAD + Salicylaldehyde ⇌ NADH + 2 H+ + SALC  (cytosol)
   Genes: 1590_._172_._peg_._1150

5. 1-hydroxymethylnaphthalene:NAD+ oxidoreductase, EC 1.1.1.1
   NAD + 1-Naphthalenemethanol ⇌ NADH + H+ + 1-Naphthaldehyde  (cytosol)
   Genes: 1590_._172_._peg_._2102 or 1590_._172_._peg_._2399 or 1590_._172_._peg_._2400 or 1590_._172_._peg_._2974 or 1590_._172_._peg_._676 or 1590_._172_._peg_._852

6. rxn04727, EC 1.2.1.-
   H2O + NAD + 1-Naphthaldehyde ⇌ NADH + 2 H+ + 1-Naphthoic acid  (cytosol)
   Genes: 1590_._172_._peg_._1150

7. rxn04744, EC 1.2.1.-
   H2O + NAD + 4-Hydroxymethylsalicylaldehyde ⇌ NADH + 2 H+ + 4-Hydroxymethylsalicylate  (cytosol)
   Genes: 1590_._172_._peg_._1150

Genes: 1590_._172_._peg_._1150, 1590_._172_._peg_._2102, 1590_._172_._peg_._2399, 1590_._172_._peg_._2400, 1590_._172_._peg_._2974, 1590_._172_._peg_._676, 1590_._172_._peg_._852

Subsystem: Naphthalene degradation